KBase model GCF_001559115.1: Purine metabolism
Organism: Staphylococcus simulans
62 reactions and 49 genes.
The model file names no subsystems; reactions are grouped by the subsystem or pathway that their identifiers have in BiGG, VMH, KEGG or MetaCyc, so a group may be only a fragment of its pathway.

1. ATP:adenylylsulfate 3'-phosphotransferase, EC 2.7.1.25
   ATP + APS <-> ADP + 3-phosphoadenylylsulfate + H+  (cytosol)
   Genes: AL483_RS09565

2. ATP:AMP phosphotransferase, EC 2.7.4.3
   ATP + AMP + H+ <-> 2 ADP  (cytosol)
   Genes: AL483_RS01250

3. 1-(5-Phospho-D-ribosyl)-5-amino-4-imidazolecarboxylate carboxy-lyase, EC 4.1.1.21
   H+ + 5'-Phosphoribosyl-4-carboxy-5-aminoimidazole -> CO2 + AIR  (cytosol)
   Genes: (AL483_RS06500 and AL483_RS06505) or AL483_RS06500 or AL483_RS06505

4. 2-(Formamido)-N1-(5-phosphoribosyl)acetamidine cyclo-ligase (ADP-forming), EC 6.3.3.1
   ATP + 5'-Phosphoribosylformylglycinamidine <-> ADP + Phosphate + H+ + AIR  (cytosol)
   Genes: AL483_RS06470

5. 2'-Deoxyguanosine 5'-triphosphate:oxydized-thioredoxin 2'-oxidoreductase, EC 1.17.4.2
   GTP + trdrd -> H2O + dGTP + trdox  (cytosol)
   Genes: AL483_RS00595

6. ATP:dGDP phosphotransferase, EC 2.7.4.6
   ATP + dGDP <-> ADP + dGTP  (cytosol)
   Genes: AL483_RS04425

7. (S)-Ureidoglycolate:NADP+ oxidoreductase, EC 1.1.1.154
   NADP + Ureidoglycolate <-> NADPH + H+ + Oxalurate  (cytosol)
   Genes: AL483_RS12085 and AL483_RS12080

8. (S)-Ureidoglycolate:NAD+ oxidoreductase, EC 1.1.1.154, 1.1.1.350
   NAD + Ureidoglycolate <-> NADH + H+ + Oxalurate  (cytosol)
   Genes: AL483_RS12080 and AL483_RS12085

9. rxn04457
   5-Hydroxy-2-oxo-4-ureido-2,5-dihydro-1H-imidazole-5-carboxylate -> CO2 + (R)-Allantoin  (cytosol)

10. 5-phosphoribosylamine:diphosphate phospho-alpha-D-ribosyltransferase (glutamate-amidating), EC 2.4.2.14
   H2O + L-Glutamine + PRPP -> PPi + L-Glutamate + H+ + 5-Phosphoribosylamine  (cytosol)
   Genes: AL483_RS06475

11. 5-Phospho-D-ribosylamine:glycine ligase (ADP-forming), EC 6.3.4.13
   ATP + Glycine + 5-Phosphoribosylamine -> ADP + Phosphate + H+ + GAR  (cytosol)
   Genes: AL483_RS06455

12. 10-Formyltetrahydrofolate:5'-phosphoribosylglycinamide formyltransferase, EC 2.1.2.2
   10-Formyltetrahydrofolate + GAR <-> H+ + Tetrahydrofolate + N-Formyl-GAR  (cytosol)
   Genes: AL483_RS06465

13. 10-Formyltetrahydrofolate:5'-phosphoribosyl-5-amino-4-imidazolecarboxamide formyltransferase, EC 2.1.2.3
   10-Formyltetrahydrofolate + AICAR <-> Tetrahydrofolate + FAICAR  (cytosol)
   Genes: AL483_RS06460

14. IMP 1,2-hydrolase (decyclizing), EC 2.1.2.3, 3.5.4.10
   H2O + IMP <-> FAICAR  (cytosol)
   Genes: AL483_RS06460

15. 5'-Phosphoribosylformylglycinamide:L-glutamine amido-ligase (ADP-forming), EC 6.3.5.3
   H2O + ATP + L-Glutamine + N-Formyl-GAR -> ADP + Phosphate + L-Glutamate + H+ + 5'-Phosphoribosylformylglycinamidine  (cytosol)
   Genes: AL483_RS06480 and AL483_RS06490 and AL483_RS06485

16. ATP:GDP phosphotransferase, EC 2.7.4.6
   ATP + GDP <-> ADP + GTP  (cytosol)
   Genes: AL483_RS04425

17. Adenosine 5'-monophosphate phosphohydrolase, EC 3.1.3.5
   H2O + AMP -> Phosphate + Adenosine  (cytosol)
   Genes: AL483_RS09450

18. Adenosine ribohydrolase, EC 3.2.2.1, 3.2.2.7, 3.2.2.8
   H2O + Adenosine <-> D-Ribose + Adenine  (cytosol)
   Genes: AL483_RS06550 and AL483_RS00935

19. Xanthosine ribohydrolase, EC 3.2.2.1, 3.2.2.8
   H2O + Xanthosine <-> D-Ribose + XAN  (cytosol)
   Genes: AL483_RS06550 and AL483_RS00935

20. Inosine ribohydrolase, EC 3.2.2.1, 3.2.2.2, 3.2.2.8
   H2O + Inosine <-> D-Ribose + HYXN  (cytosol)
   Genes: AL483_RS06550 and AL483_RS00935

21. Guanosine ribohydrolase, EC 3.2.2.1, 3.2.2.8
   H2O + Guanosine <-> D-Ribose + Guanine  (cytosol)
   Genes: AL483_RS06550 and AL483_RS00935

22. guanosine:phosphate alpha-D-ribosyltransferase, EC 2.4.2.1, 2.4.2.15
   Phosphate + Guanosine <-> Guanine + Ribose 1-phosphate  (cytosol)
   Genes: AL483_RS09540 and AL483_RS01675

23. GMP:diphosphate 5-phospho-alpha-D-ribosyltransferase, EC 2.4.2.22, 2.4.2.7, 2.4.2.8
   PRPP + Guanine -> PPi + H+ + GMP  (cytosol)
   Genes: AL483_RS09120

24. inosine-5'-phosphate:NADP+ oxidoreductase (aminating), EC 1.6.6.8, 1.7.1.7
   NADPH + 2 H+ + GMP -> NADP + NH3 + IMP  (cytosol)
   Genes: AL483_RS05065

25. IMP:L-aspartate ligase (GDP-forming), EC 6.3.4.4
   GTP + L-Aspartate + IMP -> Phosphate + GDP + 2 H+ + Adenylosuccinate  (cytosol)
   Genes: AL483_RS09925

26. N6-(1,2-dicarboxyethyl)AMP AMP-lyase (fumarate-forming), EC 4.3.2.2
   Adenylosuccinate <-> AMP + Fumarate  (cytosol)
   Genes: AL483_RS02385

27. 1-(5'-Phosphoribosyl)-5-amino-4-(N-succinocarboxamide)-imidazole AMP-lyase, EC 4.3.2.2
   SAICAR <-> H+ + Fumarate + AICAR  (cytosol)
   Genes: AL483_RS02385

28. Inosine 5'-monophosphate phosphohydrolase, EC 3.1.3.5, 3.1.3.99
   H2O + IMP -> Phosphate + Inosine  (cytosol)
   Genes: AL483_RS09450

29. inosine:phosphate alpha-D-ribosyltransferase, EC 2.4.2.1, 2.4.2.15
   Phosphate + Inosine <-> HYXN + Ribose 1-phosphate  (cytosol)
   Genes: AL483_RS09540 and AL483_RS01675

30. IMP:diphosphate phospho-D-ribosyltransferase, EC 2.4.2.8
   PRPP + HYXN -> PPi + H+ + IMP  (cytosol)
   Genes: AL483_RS09120

31. IMP:NAD+ oxidoreductase, EC 1.1.1.205
   H2O + NAD + IMP <-> NADH + H+ + XMP  (cytosol)
   Genes: AL483_RS09635

32. Xanthosine 5'-phosphate phosphohydrolase, EC 3.1.3.5
   H2O + XMP -> Phosphate + Xanthosine  (cytosol)
   Genes: AL483_RS09450

33. Xanthosine:orthophosphate ribosyltransferase, EC 2.4.2.-, 2.4.2.1
   Phosphate + Xanthosine <-> XAN + Ribose 1-phosphate  (cytosol)
   Genes: AL483_RS09540 and AL483_RS01675

34. XMP:pyrophosphate phosphoribosyltransferase, EC 2.4.2.22, 2.4.2.8
   PRPP + XAN -> PPi + H+ + XMP  (cytosol)
   Genes: AL483_RS09120 or AL483_RS09645

35. Xanthosine-5'-phosphate:L-glutamine amido-ligase (AMP-forming), EC 6.3.5.2
   H2O + ATP + L-Glutamine + XMP -> PPi + AMP + L-Glutamate + 3 H+ + GMP  (cytosol)

36. Guanosine 5'-monophosphate phosphohydrolase, EC 3.1.3.5
   H2O + GMP -> Phosphate + Guanosine  (cytosol)
   Genes: AL483_RS09450

37. ATP:GMP phosphotransferase, EC 2.7.4.8
   ATP + H+ + GMP <-> ADP + GDP  (cytosol)
   Genes: AL483_RS05835

38. Adenosine:phosphate alpha-D-ribosyltransferase, EC 2.4.2.1
   Phosphate + Adenosine <-> Adenine + Ribose 1-phosphate  (cytosol)
   Genes: AL483_RS09540 and AL483_RS01675

39. AMP:diphosphate phospho-D-ribosyltransferase, EC 2.4.2.7, 2.4.2.8
   PRPP + Adenine -> PPi + AMP + H+  (cytosol)
   Genes: AL483_RS03700

40. Deoxyadenosine:orthophosphate ribosyltransferase, EC 2.4.2.1
   Phosphate + Deoxyadenosine <-> Adenine + deoxyribose-1-phosphate  (cytosol)
   Genes: AL483_RS09540 and AL483_RS01675

41. Deoxyguanosine:orthophosphate ribosyltransferase, EC 2.4.2.1, 2.4.2.4
   Phosphate + Deoxyguanosine <-> Guanine + deoxyribose-1-phosphate  (cytosol)
   Genes: AL483_RS09540 and AL483_RS01675

42. Deoxyinosine:orthophosphate ribosyltransferase, EC 2.4.2.1, 2.4.2.4
   Phosphate + Deoxyinosine <-> HYXN + deoxyribose-1-phosphate  (cytosol)
   Genes: AL483_RS09540 and AL483_RS01675

43. 1-(5-Phosphoribosyl)-5-amino-4-carboxyimidazole:L-aspartate ligase (ADP-forming), EC 6.3.2.6
   ATP + L-Aspartate + 5'-Phosphoribosyl-4-carboxy-5-aminoimidazole -> ADP + Phosphate + H+ + SAICAR  (cytosol)
   Genes: AL483_RS05030 and AL483_RS06495

44. ATP:IDP phosphotransferase, EC 2.7.4.6
   ATP + IDP <-> ADP + ITP  (cytosol)
   Genes: AL483_RS04425

45. ADPribose ribophosphohydrolase, EC 3.6.1.-, 3.6.1.13, 3.6.1.21
   H2O + ADPribose -> AMP + 2 H+ + ribose-5-phosphate  (cytosol)
   Genes: AL483_RS04305

46. 2'-Deoxyadenosine 5'-diphosphate:oxidized-thioredoxin 2'-oxidoreductase, EC 1.17.4.1
   ADP + trdrd -> H2O + dADP + trdox  (cytosol)
   Genes: AL483_RS07940 and AL483_RS07935 and AL483_RS07945

47. ATP:dAMP phosphotransferase, EC 2.7.4.11, 2.7.4.3
   ATP + H+ + dAMP <-> ADP + dADP  (cytosol)
   Genes: AL483_RS01250

48. ATP:dADP phosphotransferase, EC 2.7.4.6
   ATP + dADP <-> ADP + dATP  (cytosol)
   Genes: AL483_RS04425

49. ATP:GTP 3'-diphosphotransferase, EC 2.7.6.5
   ATP + GTP <-> AMP + 2 H+ + Guanosine 5'-triphosphate,3'-diphosphate  (cytosol)
   Genes: AL483_RS03705 or (AL483_RS06945 and AL483_RS00075)

50. ATP diphosphate-lyase (cyclizing; 3',5'-cyclic-AMP-forming), EC 4.6.1.1
   ATP -> PPi + H+ + cAMP  (cytosol)
   Genes: AL483_RS06955 or AL483_RS06955

51. Urea amidohydrolase, EC 3.5.1.5
   H2O + 2 H+ + Urea -> CO2 + 2 NH3  (cytosol)
   Genes: (AL483_RS00915 and AL483_RS00910 and AL483_RS00905) or (AL483_RS00890 and AL483_RS00900 and AL483_RS00895 and AL483_RS00885)

52. 2',3'-Cyclic AMP 3'-nucleotidohydrolase, EC 3.1.4.16
   H2O + 2',3'-Cyclic AMP -> H+ + 3'-AMP  (cytosol)
   Genes: AL483_RS08670

53. 2',3'-Cyclic GMP 3'-nucleotidohydrolase, EC 3.1.4.16
   H2O + 2',3'-Cyclic GMP -> H+ + Gp  (cytosol)
   Genes: AL483_RS08670

54. 2'-Deoxyguanosine 5'-diphosphate:oxidized-thioredoxin 2'-oxidoreductase, EC 1.17.4.1
   GDP + trdrd -> H2O + dGDP + trdox  (cytosol)
   Genes: AL483_RS07940 and AL483_RS07935 and AL483_RS07945

55. ATP:(d)GMP phosphotransferase, EC 2.7.4.12, 2.7.4.8
   ATP + H+ + dGMP <-> ADP + dGDP  (cytosol)
   Genes: AL483_RS05835

56. ATP:carbamate phosphotransferase, EC 2.7.2.2
   ATP + CO2 + NH3 <-> ADP + 2 H+ + Carbamoylphosphate  (cytosol)
   Genes: AL483_RS11255

57. 2'-Deoxyadenosine 5'-triphosphate:oxydized-thioredoxin 2'-oxidoreductase, EC 1.17.4.2
   ATP + trdrd -> H2O + dATP + trdox  (cytosol)
   Genes: AL483_RS00595

58. 3'-phosphoadenylyl-sulfate sulfohydrolase, EC 3.6.1.9, 3.6.2.2
   Adenosine 3-5-bisphosphate + Sulfate + 2 H+ -> H2O + 3-phosphoadenylylsulfate  (cytosol)

59. 2'-Deoxyguanosine 5'-monophosphate phosphohydrolase, EC 3.1.3.5
   H2O + dGMP -> Phosphate + Deoxyguanosine  (cytosol)
   Genes: AL483_RS09450

60. ATP:deoxyguanosine 5'-phosphotransferase, EC 2.7.1.113
   ATP + Deoxyguanosine <-> ADP + H+ + dGMP  (cytosol)
   Genes: AL483_RS08745

61. ATP:deoxyadenosine 5'-phosphotransferase, EC 2.7.1.76
   ATP + Deoxyadenosine <-> ADP + H+ + dAMP  (cytosol)
   Genes: AL483_RS08745

62. 2'-Deoxyadenosine 5'-monophosphate phosphohydrolase, EC 3.1.3.5
   H2O + dAMP -> Phosphate + Deoxyadenosine  (cytosol)
   Genes: AL483_RS09450

Genes: AL483_RS09120, AL483_RS09540, AL483_RS01675, AL483_RS02385, AL483_RS09565, AL483_RS05065, AL483_RS01250, AL483_RS09450, AL483_RS06500, AL483_RS06505, AL483_RS00595, AL483_RS12085, AL483_RS12080, AL483_RS08745, AL483_RS06550, AL483_RS00935, AL483_RS03700, AL483_RS06475, AL483_RS04425, AL483_RS09925, AL483_RS05835, AL483_RS05030, AL483_RS06495, AL483_RS09645, AL483_RS06460, AL483_RS04305, AL483_RS06455, AL483_RS07940, AL483_RS07935, AL483_RS07945, AL483_RS03705, AL483_RS06945, AL483_RS00075, AL483_RS06955, AL483_RS00915, AL483_RS00910, AL483_RS00905, AL483_RS00890, AL483_RS00900, AL483_RS00895, AL483_RS00885, AL483_RS06470, AL483_RS08670, AL483_RS09635, AL483_RS06480, AL483_RS06490, AL483_RS06485, AL483_RS11255, AL483_RS06465